Lysine degradation in Legionella pneumophila subsp. pneumophila (strain Philadelphia 1 / ATCC 33152 / DSM 7513)
Subsystem of Path2Models BMID000000142464, a genome-scale metabolic model of Legionella pneumophila subsp. pneumophila (strain Philadelphia 1 / ATCC 33152 / DSM 7513). It holds 8 reactions and 11 genes.
The model assigns no subsystems; reactions are grouped by the KEGG pathway of their KEGG reaction, so a group may be only a fragment of its pathway. Arrows are two-way because the pipeline did not curate directions.

- H(+) + NADH(2-) + acetoacetyl-CoA(4-) <-> (S)-3-hydroxybutanoyl-CoA(4-) + NAD(+) in the intracellular. (S)-3-Hydroxybutanoyl-CoA:NAD+ oxidoreductase (EC 1.1.1.157, 1.1.1.211, 1.1.1.35), encoded by LPE509_01600 or LPE509_01851 or LPE509_01245.
- H2O + crotonoyl-CoA(4-) <-> (S)-3-hydroxybutanoyl-CoA(4-) in the intracellular. (S)-3-Hydroxybutanoyl-CoA hydro-lyase (EC 4.2.1.-, 4.2.1.116, 4.2.1.17, 4.2.1.55), encoded by LPE509_01600 or LPE509_02343.
- H(+) + NADH(2-) + crotonoyl-CoA(4-) <-> butanoyl-CoA + NAD(+) in the intracellular. Butanoyl-CoA:(acceptor) 2,3-oxidoreductase (EC 1.3.1.44, 1.3.8.1, 1.3.99.2), encoded by LPE509_01465.
- CoA + acetoacetyl-CoA(4-) <-> 2 acetyl-CoA(4-) in the intracellular. Acetyl-CoA:acetyl-CoA C-acetyltransferase (EC 2.3.1.16, 2.3.1.9), encoded by LPE509_01362 or LPE509_01599.
- a 2-oxocarboxylate + D-lysinium(1+) <-> a D-amino acid + 6-amino-2-oxohexanoic acid zwitterion in the intracellular. D-Lysine:2-oxocarboxylate aminotransferase (EC 2.6.1.21), encoded by LPE509_01693.
- 2 H(+) + 2-oxoadipate(2-) + Enzyme N6-(lipoyl)lysine <-> CO(2) + [Dihydrolipoyllysine-residue succinyltransferase] S-glutaryldihydrolipoyllysine in the intracellular. 2-Oxoadipate:lipoamde 2-oxidoreductase(decarboxylating and acceptor-succinylating) (EC 1.2.4.2), encoded by LPE509_02682.
- dihydrolipoylprotein + glutaryl-CoA(5-) <-> CoA + [Dihydrolipoyllysine-residue succinyltransferase] S-glutaryldihydrolipoyllysine in the intracellular. Glutaryl-CoA:dihydrolipoamide S-succinyltransferase (EC 2.3.1.61), encoded by LPE509_02681.
- CO(2) + crotonoyl-CoA(4-) + a reduced electron-transfer flavoprotein <-> Electron-transferring flavoprotein + glutaryl-CoA(5-) in the intracellular. Glutaryl-CoA:(acceptor) 2,3-oxidoreductase (decarboxylating) (EC 1.3.8.6, 1.3.99.7), encoded by LPE509_00461.